A KEGG organism pathway
Organism: Bacillus thuringiensis BMB171 (Prokaryotes > Bacteria > Bacilli > Bacillus)
The steps and any description are KEGG's general ones. This genome's genes are matched to them by orthology.

## Reaction sequence 1
(1) Acetyl-[acyl-carrier protein] + Malonyl-[acyl-carrier protein] => Acetoacetyl-[acp]. Acetyl-[acyl-carrier protein] + Malonyl-[acyl-carrier protein] <=> Acetoacetyl-[acp] + CO2 + Acyl-carrier protein (R04355, EC 2.3.1.179). Catalysed by 3-oxoacyl-[acyl-carrier-protein] synthase II: fabF (BMB171_C1035), BMB171_P0167.
(2) Acetoacetyl-[acp] => (3R)-3-Hydroxybutanoyl-[acyl-carrier protein]. (3R)-3-Hydroxybutanoyl-[acyl-carrier protein] + NADP+ <=> Acetoacetyl-[acp] + NADPH + H+ (R04533, EC 1.1.1.100). Catalysed by 3-oxoacyl-[acyl-carrier protein] reductase: BMB171_C0158, BMB171_C1641, BMB171_C2872, BMB171_C3013, fabG (BMB171_C3230), fabG (BMB171_C3454), fabG (BMB171_C3516), fabG (BMB171_C4264).
(3) (3R)-3-Hydroxybutanoyl-[acyl-carrier protein] => But-2-enoyl-[acyl-carrier protein]. (3R)-3-Hydroxybutanoyl-[acyl-carrier protein] <=> But-2-enoyl-[acyl-carrier protein] + H2O (R04428, EC 4.2.1.59). Catalysed by 3-hydroxyacyl-[acyl-carrier-protein] dehydratase: BMB171_C2603, fabZ (BMB171_C4879).
(4) But-2-enoyl-[acyl-carrier protein] => Butyryl-[acp]. Butyryl-[acp] + NAD+ <=> But-2-enoyl-[acyl-carrier protein] + NADH + H+ (R04429, EC 1.3.1.9). Catalysed by enoyl-[acyl-carrier protein] reductase I: fabI (BMB171_C1076). Alternatively: Butyryl-[acp] + NADP+ <=> But-2-enoyl-[acyl-carrier protein] + NADPH + H+ (R04430, EC 1.3.1.10). Catalysed by enoyl-[acyl-carrier protein] reductase I: fabI.
(5) Butyryl-[acp] + Malonyl-[acyl-carrier protein] => 3-Oxohexanoyl-[acp]. Butyryl-[acp] + Malonyl-[acyl-carrier protein] <=> 3-Oxohexanoyl-[acp] + CO2 + Acyl-carrier protein (R04952, EC 2.3.1.179). Catalysed by 3-oxoacyl-[acyl-carrier-protein] synthase II: fabF, BMB171_P0167.
(6) 3-Oxohexanoyl-[acp] => (3R)-3-Hydroxyhexanoyl-[acyl-carrier protein]. (3R)-3-Hydroxyhexanoyl-[acyl-carrier protein] + NADP+ <=> 3-Oxohexanoyl-[acp] + NADPH + H+ (R04953, EC 1.1.1.100). Catalysed by 3-oxoacyl-[acyl-carrier protein] reductase: BMB171_C0158, BMB171_C1641, BMB171_C2872, BMB171_C3013, fabG.
(7) (3R)-3-Hydroxyhexanoyl-[acyl-carrier protein] => trans-Hex-2-enoyl-[acp]. (3R)-3-Hydroxyhexanoyl-[acyl-carrier protein] <=> trans-Hex-2-enoyl-[acp] + H2O (R04954, EC 4.2.1.59). Catalysed by 3-hydroxyacyl-[acyl-carrier-protein] dehydratase: BMB171_C2603, fabZ.
(8) trans-Hex-2-enoyl-[acp] => Hexanoyl-[acp]. Hexanoyl-[acp] + NAD+ <=> trans-Hex-2-enoyl-[acp] + NADH + H+ (R04955, EC 1.3.1.9). Catalysed by enoyl-[acyl-carrier protein] reductase I: fabI. Alternatively: Hexanoyl-[acp] + NADP+ <=> trans-Hex-2-enoyl-[acp] + NADPH + H+ (R04956, EC 1.3.1.10). Catalysed by enoyl-[acyl-carrier protein] reductase I: fabI.
(9) Hexanoyl-[acp] + Malonyl-[acyl-carrier protein] => 3-Oxooctanoyl-[acp]. Hexanoyl-[acp] + Malonyl-[acyl-carrier protein] <=> 3-Oxooctanoyl-[acp] + CO2 + Acyl-carrier protein (R04957, EC 2.3.1.179). Catalysed by 3-oxoacyl-[acyl-carrier-protein] synthase II: fabF, BMB171_P0167.
(10) 3-Oxooctanoyl-[acp] => (3R)-3-Hydroxyoctanoyl-[acyl-carrier protein]. (3R)-3-Hydroxyoctanoyl-[acyl-carrier protein] + NADP+ <=> 3-Oxooctanoyl-[acp] + NADPH + H+ (R04536, EC 1.1.1.100). Catalysed by 3-oxoacyl-[acyl-carrier protein] reductase: BMB171_C0158, BMB171_C1641, BMB171_C2872, BMB171_C3013, fabG.
(11) (3R)-3-Hydroxyoctanoyl-[acyl-carrier protein] => trans-Oct-2-enoyl-[acp]. (3R)-3-Hydroxyoctanoyl-[acyl-carrier protein] <=> trans-Oct-2-enoyl-[acp] + H2O (R04537, EC 4.2.1.59). Catalysed by 3-hydroxyacyl-[acyl-carrier-protein] dehydratase: BMB171_C2603, fabZ.
(12) trans-Oct-2-enoyl-[acp] => Octanoyl-[acp]. Octanoyl-[acp] + NAD+ <=> trans-Oct-2-enoyl-[acp] + NADH + H+ (R04958, EC 1.3.1.9). Catalysed by enoyl-[acyl-carrier protein] reductase I: fabI. Alternatively: Octanoyl-[acp] + NADP+ <=> trans-Oct-2-enoyl-[acp] + NADPH + H+ (R04959, EC 1.3.1.10). Catalysed by enoyl-[acyl-carrier protein] reductase I: fabI.
(13) Octanoyl-[acp] + Malonyl-[acyl-carrier protein] => 3-Oxodecanoyl-[acp]. Octanoyl-[acp] + Malonyl-[acyl-carrier protein] <=> 3-Oxodecanoyl-[acp] + CO2 + Acyl-carrier protein (R04960, EC 2.3.1.179). Catalysed by 3-oxoacyl-[acyl-carrier-protein] synthase II: fabF, BMB171_P0167.
(14) 3-Oxodecanoyl-[acp] => (3R)-3-Hydroxydecanoyl-[acyl-carrier protein]. (3R)-3-Hydroxydecanoyl-[acyl-carrier protein] + NADP+ <=> 3-Oxodecanoyl-[acp] + NADPH (R04534, EC 1.1.1.100). Catalysed by 3-oxoacyl-[acyl-carrier protein] reductase: BMB171_C0158, BMB171_C1641, BMB171_C2872, BMB171_C3013, fabG.
(15) (3R)-3-Hydroxydecanoyl-[acyl-carrier protein] => trans-Dec-2-enoyl-[acp]. (3R)-3-Hydroxydecanoyl-[acyl-carrier protein] <=> trans-Dec-2-enoyl-[acp] + H2O (R04535, EC 4.2.1.59). Catalysed by 3-hydroxyacyl-[acyl-carrier-protein] dehydratase: BMB171_C2603, fabZ.
(16) trans-Dec-2-enoyl-[acp] => Decanoyl-[acp]. Decanoyl-[acp] + NAD+ <=> trans-Dec-2-enoyl-[acp] + NADH + H+ (R04961, EC 1.3.1.9). Catalysed by enoyl-[acyl-carrier protein] reductase I: fabI. Alternatively: Decanoyl-[acp] + NADP+ <=> trans-Dec-2-enoyl-[acp] + NADPH + H+ (R04962, EC 1.3.1.10). Catalysed by enoyl-[acyl-carrier protein] reductase I: fabI.
(17) Decanoyl-[acp] + Malonyl-[acyl-carrier protein] => 3-Oxododecanoyl-[acp]. Decanoyl-[acp] + Malonyl-[acyl-carrier protein] <=> 3-Oxododecanoyl-[acp] + CO2 + Acyl-carrier protein (R04963, EC 2.3.1.179). Catalysed by 3-oxoacyl-[acyl-carrier-protein] synthase II: fabF, BMB171_P0167.
(18) 3-Oxododecanoyl-[acp] => (3R)-3-Hydroxydodecanoyl-[acyl-carrier protein]. (3R)-3-Hydroxydodecanoyl-[acyl-carrier protein] + NADP+ <=> 3-Oxododecanoyl-[acp] + NADPH + H+ (R04964, EC 1.1.1.100). Catalysed by 3-oxoacyl-[acyl-carrier protein] reductase: BMB171_C0158, BMB171_C1641, BMB171_C2872, BMB171_C3013, fabG.
(19) (3R)-3-Hydroxydodecanoyl-[acyl-carrier protein] => trans-Dodec-2-enoyl-[acp]. (3R)-3-Hydroxydodecanoyl-[acyl-carrier protein] <=> trans-Dodec-2-enoyl-[acp] + H2O (R04965, EC 4.2.1.59). Catalysed by 3-hydroxyacyl-[acyl-carrier-protein] dehydratase: BMB171_C2603, fabZ.
(20) trans-Dodec-2-enoyl-[acp] => Dodecanoyl-[acyl-carrier protein]. Dodecanoyl-[acyl-carrier protein] + NAD+ <=> trans-Dodec-2-enoyl-[acp] + NADH + H+ (R04724, EC 1.3.1.9). Catalysed by enoyl-[acyl-carrier protein] reductase I: fabI. Alternatively: Dodecanoyl-[acyl-carrier protein] + NADP+ <=> trans-Dodec-2-enoyl-[acp] + NADPH + H+ (R04725, EC 1.3.1.10). Catalysed by enoyl-[acyl-carrier protein] reductase I: fabI.
(21) Dodecanoyl-[acyl-carrier protein] + Malonyl-[acyl-carrier protein] => 3-Oxotetradecanoyl-[acp]. Dodecanoyl-[acyl-carrier protein] + Malonyl-[acyl-carrier protein] <=> 3-Oxotetradecanoyl-[acp] + CO2 + Acyl-carrier protein (R04726, EC 2.3.1.179). Catalysed by 3-oxoacyl-[acyl-carrier-protein] synthase II: fabF, BMB171_P0167.
(22) 3-Oxotetradecanoyl-[acp] => (3R)-3-Hydroxytetradecanoyl-[acyl-carrier protein]. (3R)-3-Hydroxytetradecanoyl-[acyl-carrier protein] + NADP+ <=> 3-Oxotetradecanoyl-[acp] + NADPH + H+ (R04566, EC 1.1.1.100). Catalysed by 3-oxoacyl-[acyl-carrier protein] reductase: BMB171_C0158, BMB171_C1641, BMB171_C2872, BMB171_C3013, fabG.
(23) (3R)-3-Hydroxytetradecanoyl-[acyl-carrier protein] => trans-Tetradec-2-enoyl-[acp]. (3R)-3-Hydroxytetradecanoyl-[acyl-carrier protein] <=> trans-Tetradec-2-enoyl-[acp] + H2O (R04568, EC 4.2.1.59). Catalysed by 3-hydroxyacyl-[acyl-carrier-protein] dehydratase: BMB171_C2603, fabZ.
(24) trans-Tetradec-2-enoyl-[acp] => Tetradecanoyl-[acp]. Tetradecanoyl-[acp] + NAD+ <=> trans-Tetradec-2-enoyl-[acp] + NADH + H+ (R04966, EC 1.3.1.9). Catalysed by enoyl-[acyl-carrier protein] reductase I: fabI. Alternatively: Tetradecanoyl-[acp] + NADP+ <=> trans-Tetradec-2-enoyl-[acp] + NADPH + H+ (R04967, EC 1.3.1.10). Catalysed by enoyl-[acyl-carrier protein] reductase I: fabI.
(25) Tetradecanoyl-[acp] + Malonyl-[acyl-carrier protein] => 3-Oxohexadecanoyl-[acp]. Tetradecanoyl-[acp] + Malonyl-[acyl-carrier protein] <=> 3-Oxohexadecanoyl-[acp] + CO2 + Acyl-carrier protein (R04968, EC 2.3.1.179). Catalysed by 3-oxoacyl-[acyl-carrier-protein] synthase II: fabF, BMB171_P0167.
(26) 3-Oxohexadecanoyl-[acp] => (3R)-3-Hydroxypalmitoyl-[acyl-carrier protein]. (3R)-3-Hydroxypalmitoyl-[acyl-carrier protein] + NADP+ <=> 3-Oxohexadecanoyl-[acp] + NADPH + H+ (R04543, EC 1.1.1.100). Catalysed by 3-oxoacyl-[acyl-carrier protein] reductase: BMB171_C0158, BMB171_C1641, BMB171_C2872, BMB171_C3013, fabG.
(27) (3R)-3-Hydroxypalmitoyl-[acyl-carrier protein] => trans-Hexadec-2-enoyl-[acp]. (3R)-3-Hydroxypalmitoyl-[acyl-carrier protein] <=> trans-Hexadec-2-enoyl-[acp] + H2O (R04544, EC 4.2.1.59). Catalysed by 3-hydroxyacyl-[acyl-carrier-protein] dehydratase: BMB171_C2603, fabZ.
(28) trans-Hexadec-2-enoyl-[acp] => Hexadecanoyl-[acp]. Hexadecanoyl-[acp] + NAD+ <=> trans-Hexadec-2-enoyl-[acp] + NADH + H+ (R04969, EC 1.3.1.9). Catalysed by enoyl-[acyl-carrier protein] reductase I: fabI. Alternatively: Hexadecanoyl-[acp] + NADP+ <=> trans-Hexadec-2-enoyl-[acp] + NADPH + H+ (R04970, EC 1.3.1.10). Catalysed by enoyl-[acyl-carrier protein] reductase I: fabI.

## Reaction sequence 2 (genes listed for only part of it)
(1) Acetyl-CoA => Malonyl-CoA. ATP + Acetyl-CoA + HCO3- <=> ADP + Orthophosphate + Malonyl-CoA (R00742, EC 6.4.1.2). Catalysed by acetyl-CoA carboxylase, biotin carboxylase subunit: BMB171_C2243, accC (BMB171_C3844); acetyl-CoA carboxylase carboxyl transferase subunit alpha: accA (BMB171_C4242); acetyl-CoA carboxylase carboxyl transferase subunit beta: accD (BMB171_C4243); acetyl-CoA carboxylase biotin carboxyl carrier protein: BMB171_C2244, accB (BMB171_C3845).
(2) Malonyl-CoA => Malonyl-[acyl-carrier protein]. Malonyl-CoA + Acyl-carrier protein <=> CoA + Malonyl-[acyl-carrier protein] (R01626, EC 2.3.1.39). Catalysed by [acyl-carrier-protein] S-malonyltransferase: fabD (BMB171_C3517).
(3) From the substrate of step 1: Acetyl-CoA => Acetyl-[acyl-carrier protein]. Reaction R01624. No gene is listed for this step.
(4) Acetyl-[acyl-carrier protein] + Malonyl-[acyl-carrier protein] => Acetoacetyl-[acp]. Reaction R04355 (fabF, BMB171_P0167), as in step 1 of reaction sequence 1.
* Alternative to steps 3-4: Acetyl-CoA + Malonyl-[acyl-carrier protein] => Acetoacetyl-[acp]. Acetyl-CoA + Malonyl-[acyl-carrier protein] <=> Acetoacetyl-[acp] + CoA + CO2 (R10707, EC 2.3.1.180). Catalysed by 3-oxoacyl-[acyl-carrier-protein] synthase III: fabH (BMB171_C1034), BMB171_C1626.

## Reaction sequence 3 (genes listed for only part of it)
(1) Palmitoyl-CoA => trans-Hexadec-2-enoyl-CoA. Reaction R01279. No gene is listed for this step.
(2) trans-Hexadec-2-enoyl-CoA <=> (S)-3-Hydroxyhexadecanoyl-CoA. (S)-3-Hydroxyhexadecanoyl-CoA <=> trans-Hexadec-2-enoyl-CoA + H2O (R04738, EC 4.2.1.17). Catalysed by enoyl-CoA hydratase: BMB171_C4170.
(3) (S)-3-Hydroxyhexadecanoyl-CoA <=> 3-Oxopalmitoyl-CoA. (S)-3-Hydroxyhexadecanoyl-CoA + NAD+ <=> 3-Oxopalmitoyl-CoA + NADH + H+ (R04737, EC 1.1.1.35). Catalysed by 3-hydroxyacyl-CoA dehydrogenase: BMB171_C4613.
(4) 3-Oxopalmitoyl-CoA <=> Tetradecanoyl-CoA + Acetyl-CoA. Tetradecanoyl-CoA + Acetyl-CoA <=> CoA + 3-Oxopalmitoyl-CoA (R03991, EC 2.3.1.16). Catalysed by acetyl-CoA acyltransferase: BMB171_C4612.
(5) Tetradecanoyl-CoA => trans-Tetradec-2-enoyl-CoA. Reaction R03990. No gene is listed for this step.
(6) trans-Tetradec-2-enoyl-CoA <=> (S)-3-Hydroxytetradecanoyl-CoA. (S)-3-Hydroxytetradecanoyl-CoA <=> trans-Tetradec-2-enoyl-CoA + H2O (R04740, EC 4.2.1.17). Catalysed by enoyl-CoA hydratase: BMB171_C4170.
(7) (S)-3-Hydroxytetradecanoyl-CoA <=> 3-Oxotetradecanoyl-CoA. (S)-3-Hydroxytetradecanoyl-CoA + NAD+ <=> 3-Oxotetradecanoyl-CoA + NADH (R04739, EC 1.1.1.35). Catalysed by 3-hydroxyacyl-CoA dehydrogenase: BMB171_C4613.
(8) 3-Oxotetradecanoyl-CoA <=> Lauroyl-CoA + Acetyl-CoA. Lauroyl-CoA + Acetyl-CoA <=> CoA + 3-Oxotetradecanoyl-CoA (R03858, EC 2.3.1.16). Catalysed by acetyl-CoA acyltransferase: BMB171_C4612.
(9) Lauroyl-CoA => 2-trans-Dodecenoyl-CoA. Reaction R03857. No gene is listed for this step.
(10) 2-trans-Dodecenoyl-CoA <=> (S)-3-Hydroxydodecanoyl-CoA. (S)-3-Hydroxydodecanoyl-CoA <=> 2-trans-Dodecenoyl-CoA + H2O (R04170, EC 4.2.1.17). Catalysed by enoyl-CoA hydratase: BMB171_C4170.
(11) (S)-3-Hydroxydodecanoyl-CoA <=> 3-Oxododecanoyl-CoA. (S)-3-Hydroxydodecanoyl-CoA + NAD+ <=> 3-Oxododecanoyl-CoA + NADH + H+ (R04741, EC 1.1.1.35). Catalysed by 3-hydroxyacyl-CoA dehydrogenase: BMB171_C4613.
(12) 3-Oxododecanoyl-CoA <=> Decanoyl-CoA + Acetyl-CoA. Decanoyl-CoA + Acetyl-CoA <=> CoA + 3-Oxododecanoyl-CoA (R04742, EC 2.3.1.16). Catalysed by acetyl-CoA acyltransferase: BMB171_C4612.
(13) Decanoyl-CoA => trans-Dec-2-enoyl-CoA. Reaction R04754. No gene is listed for this step.
(14) trans-Dec-2-enoyl-CoA <=> (S)-Hydroxydecanoyl-CoA. (S)-Hydroxydecanoyl-CoA <=> trans-Dec-2-enoyl-CoA + H2O (R04744, EC 4.2.1.17). Catalysed by enoyl-CoA hydratase: BMB171_C4170.
(15) (S)-Hydroxydecanoyl-CoA <=> 3-Oxodecanoyl-CoA. (S)-Hydroxydecanoyl-CoA + NAD+ <=> 3-Oxodecanoyl-CoA + NADH + H+ (R04743, EC 1.1.1.35). Catalysed by 3-hydroxyacyl-CoA dehydrogenase: BMB171_C4613.
(16) 3-Oxodecanoyl-CoA <=> Octanoyl-CoA + Acetyl-CoA. Octanoyl-CoA + Acetyl-CoA <=> CoA + 3-Oxodecanoyl-CoA (R03778, EC 2.3.1.16). Catalysed by acetyl-CoA acyltransferase: BMB171_C4612.
(17) Octanoyl-CoA => trans-Oct-2-enoyl-CoA. Reaction R03777. No gene is listed for this step.
(18) trans-Oct-2-enoyl-CoA <=> (S)-3-Hydroxyoctanoyl-CoA. (S)-3-Hydroxyoctanoyl-CoA <=> trans-Oct-2-enoyl-CoA + H2O (R04746, EC 4.2.1.17). Catalysed by enoyl-CoA hydratase: BMB171_C4170.
(19) (S)-3-Hydroxyoctanoyl-CoA <=> 3-Oxooctanoyl-CoA. (S)-3-Hydroxyoctanoyl-CoA + NAD+ <=> 3-Oxooctanoyl-CoA + NADH + H+ (R04745, EC 1.1.1.35). Catalysed by 3-hydroxyacyl-CoA dehydrogenase: BMB171_C4613.
(20) 3-Oxooctanoyl-CoA <=> Hexanoyl-CoA + Acetyl-CoA. Hexanoyl-CoA + Acetyl-CoA <=> CoA + 3-Oxooctanoyl-CoA (R04747, EC 2.3.1.16). Catalysed by acetyl-CoA acyltransferase: BMB171_C4612.
(21) Hexanoyl-CoA => trans-Hex-2-enoyl-CoA. Hexanoyl-CoA + FAD <=> trans-Hex-2-enoyl-CoA + FADH2 (R04751, EC 1.3.8.1). Catalysed by butyryl-CoA dehydrogenase: BMB171_C4937.
(22) trans-Hex-2-enoyl-CoA <=> (S)-Hydroxyhexanoyl-CoA. Reaction R04749. No gene is listed for this step.
(23) (S)-Hydroxyhexanoyl-CoA <=> 3-Oxohexanoyl-CoA. (S)-Hydroxyhexanoyl-CoA + NAD+ <=> 3-Oxohexanoyl-CoA + NADH + H+ (R04748, EC 1.1.1.35). Catalysed by 3-hydroxyacyl-CoA dehydrogenase: BMB171_C4613.
(24) 3-Oxohexanoyl-CoA <=> Butanoyl-CoA + Acetyl-CoA. Acetyl-CoA + Butanoyl-CoA <=> CoA + 3-Oxohexanoyl-CoA (R01177, EC 2.3.1.16, 2.3.1.9). Catalysed by acetyl-CoA C-acetyltransferase: BMB171_C3300, BMB171_C3687, BMB171_C4940; acetyl-CoA acyltransferase: BMB171_C4612.
(25) Butanoyl-CoA <=> Crotonoyl-CoA. Butanoyl-CoA + FAD <=> FADH2 + Crotonoyl-CoA (R01175, EC 1.3.8.1). Catalysed by butyryl-CoA dehydrogenase: BMB171_C4937.
(26) Crotonoyl-CoA <=> (S)-3-Hydroxybutanoyl-CoA. (S)-3-Hydroxybutanoyl-CoA <=> Crotonoyl-CoA + H2O (R03026, EC 4.2.1.17). Catalysed by enoyl-CoA hydratase: BMB171_C4170.
(27) (S)-3-Hydroxybutanoyl-CoA <=> Acetoacetyl-CoA. (S)-3-Hydroxybutanoyl-CoA + NAD+ <=> Acetoacetyl-CoA + NADH + H+ (R01975, EC 1.1.1.35). Catalysed by 3-hydroxyacyl-CoA dehydrogenase: BMB171_C4613.
(28) Acetoacetyl-CoA <=> Acetyl-CoA. 2 Acetyl-CoA <=> CoA + Acetoacetyl-CoA (R00238, EC 2.3.1.16, 2.3.1.9). Catalysed by acetyl-CoA C-acetyltransferase: BMB171_C3300, BMB171_C3687, BMB171_C4940; acetyl-CoA acyltransferase: BMB171_C4612.

## Further reactions
* Hexadecanoic acid => Palmitoyl-CoA. ATP + Hexadecanoic acid + CoA <=> AMP + Palmitoyl-CoA + Diphosphate (R01280, EC 6.2.1.3). Catalysed by long-chain-fatty-acid---CoA ligase: BMB171_C0962, fadD (BMB171_C4172), BMB171_P0165.
* Hexadecanoyl-[acp] => 3-Oxostearoyl-[acp]. Hexadecanoyl-[acp] + Malonyl-[acyl-carrier protein] <=> 3-Oxostearoyl-[acp] + Acyl-carrier protein + CO2 (R07762, EC 2.3.1.179). Catalysed by 3-oxoacyl-[acyl-carrier-protein] synthase II: fabF, BMB171_P0167.
* 3-Oxostearoyl-[acp] => (3R)-3-Hydroxyoctadecanoyl-[acyl-carrier protein]. 3-Oxostearoyl-[acp] + NADPH + H+ <=> (3R)-3-Hydroxyoctadecanoyl-[acyl-carrier protein] + NADP+ (R07763, EC 1.1.1.100). Catalysed by 3-oxoacyl-[acyl-carrier protein] reductase: BMB171_C0158, BMB171_C1641, BMB171_C2872, BMB171_C3013, fabG.
* (3R)-3-Hydroxyoctadecanoyl-[acyl-carrier protein] => (2E)-Octadecenoyl-[acp]. (3R)-3-Hydroxyoctadecanoyl-[acyl-carrier protein] <=> (2E)-Octadecenoyl-[acp] + H2O (R07764, EC 2.3.1.-, 4.2.1.-). Catalysed by 3-hydroxyacyl-[acyl-carrier-protein] dehydratase: BMB171_C2603, fabZ.
* (2E)-Octadecenoyl-[acp] => Octadecanoyl-[acyl-carrier protein]. (2E)-Octadecenoyl-[acp] + NADH + H+ <=> Octadecanoyl-[acyl-carrier protein] + NAD+ (R07765, EC 1.3.1.9). Catalysed by enoyl-[acyl-carrier protein] reductase I: fabI.

The pathway described above: Fatty acid metabolism - Bacillus thuringiensis BMB171
KEGG pathway btb01212
Class: Pathway map

## Modules complete in this genome
* beta-Oxidation, acyl-CoA synthesis (M00086)
* Fatty acid biosynthesis, initiation (M00082)
* Fatty acid biosynthesis, elongation (M00083)

## Related pathways
* Citrate cycle (TCA cycle)
